One subsystem of EMBL GEMs Bacteroides thetaiotaomicron VPI 5482, a genome-scale metabolic model of Bacteroides thetaiotaomicron VPI 5482: 23 reactions and 26 genes.
The model file names no subsystems; reactions are grouped by the subsystem or pathway that their identifiers have in BiGG, VMH, KEGG or MetaCyc, so a group may be only a fragment of its pathway.

1. 3-deoxy-D-arabino-heptulosonate 7-phosphate synthetase, EC 2.5.1.54
   D-Erythrose 4-phosphate + H2O + Phosphoenolpyruvate -> 2-Dehydro-3-deoxy-D-arabino-heptonate 7-phosphate + Phosphate  (cytosol)
   Genes: NP_812845.1

2. 3-dehydroquinate synthase, EC 4.2.3.4
   2-Dehydro-3-deoxy-D-arabino-heptonate 7-phosphate -> 3-Dehydroquinate + Phosphate  (cytosol)
   Genes: NP_812886.1

3. 3-dehydroquinate dehydratase, irreversible, EC 4.2.1.10
   3-Dehydroquinate -> 3-Dehydroshikimate + H2O  (cytosol)
   Genes: NP_811754.1

4. Shikimate dehydrogenase, EC 1.1.1.282
   3-Dehydroshikimate + H+ + NADPH <-> NADP+ + Shikimate  (cytosol)
   Genes: NP_813126.1

5. Shikimate kinase, EC 2.7.1.71
   ATP + Shikimate -> ADP + H+ + Shikimate 5-phosphate  (cytosol)
   Genes: NP_812886.1

6. 3-phosphoshikimate 1-carboxyvinyltransferase, EC 2.5.1.19
   Phosphoenolpyruvate + Shikimate 5-phosphate <-> 5-O-(1-Carboxyvinyl)-3-phosphoshikimate + Phosphate  (cytosol)
   Genes: NP_811099.1

7. Chorismate synthase, EC 4.2.3.5
   5-O-(1-Carboxyvinyl)-3-phosphoshikimate -> Chorismate + Phosphate  (cytosol)
   Genes: NP_810997.1

8. Anthranilate synthase, EC 4.1.3.27
   Chorismate + L-Glutamine -> Anthranilate + L-Glutamate + H+ + Pyruvate  (cytosol)
   Genes: NP_809444.1 or NP_809445.1 or (NP_809444.1 and NP_809445.1) or (NP_809444.1 and NP_809680.1)

9. Anthranilate phosphoribosyltransferase, EC 2.4.2.18
   Anthranilate + 5-Phospho-alpha-D-ribose 1-diphosphate -> Diphosphate + N-(5-Phospho-D-ribosyl)anthranilate  (cytosol)
   Genes: NP_809443.1 or NP_809444.1 or NP_809445.1

10. Phosphoribosylanthranilate isomerase (irreversible), EC 5.3.1.24
   N-(5-Phospho-D-ribosyl)anthranilate -> 1-(2-Carboxyphenylamino)-1-deoxy-D-ribulose 5-phosphate  (cytosol)
   Genes: NP_809441.1

11. Indole-3-glycerol-phosphate synthase, EC 4.1.1.48
   1-(2-Carboxyphenylamino)-1-deoxy-D-ribulose 5-phosphate + H+ -> C'-(3-Indolyl)-glycerol 3-phosphate + CO2 + H2O  (cytosol)
   Genes: NP_809442.1

12. Tryptophan synthase (indoleglycerol phosphate), EC 4.2.1.20
   C'-(3-Indolyl)-glycerol 3-phosphate + L-Serine -> Glyceraldehyde 3-phosphate + H2O + L-Tryptophan  (cytosol)
   Genes: NP_809440.1 or (NP_809440.1 and NP_809446.1) or (NP_809440.1 and NP_813575.2)

13. Tryptophanase (L-tryptophan), EC 4.1.99.1
   H2O + L-Tryptophan <-> Indole + Ammonium + Pyruvate  (cytosol)
   Genes: NP_810405.1

14. Tryptophan synthase (indole), EC 4.2.1.20
   Indole + L-Serine -> H2O + L-Tryptophan  (cytosol)
   Genes: NP_809446.1 or NP_813575.2

15. Tryptophan synthase (indoleglycerol phosphate), EC 4.2.1.20
   C'-(3-Indolyl)-glycerol 3-phosphate -> Glyceraldehyde 3-phosphate + Indole  (cytosol)
   Genes: NP_809440.1

16. Phenylalanine transaminase, EC 2.6.1.9
   2-Oxoglutarate + L-Phenylalanine <-> L-Glutamate + Phenylpyruvate  (cytosol)
   Genes: NP_809460.1 or NP_811328.1 or NP_812287.1 or NP_812846.1

17. Tyrosine transaminase, EC 2.6.1.1, 2.6.1.5, 2.6.1.57
   2-Oxoglutarate + L-Tyrosine <-> 3-(4-Hydroxyphenyl)pyruvate + L-Glutamate  (cytosol)
   Genes: NP_809460.1 or NP_811328.1 or NP_812287.1 or NP_812846.1

18. Indolepyruvate ferredoxin oxidoreductase (hydroxyphenylpyvurate)
   3-(4-Hydroxyphenyl)pyruvate + CoA + Ferredoxin (oxidized form 4:2) <-> CO2 + H+ + 4 Hydroxyphenylacetyl CoA C29H42N7O18P3S + Ferredoxin (reduced form 4:2)  (cytosol)
   Genes: NP_809242.1 and NP_809243.1 and NP_809244.1 and NP_809246.1

19. Indolepyruvate ferredoxin oxidoreductase (phenylpyvurate)
   CoA + Phenylpyruvate + Ferredoxin (oxidized form 4:2) <-> CO2 + H+ + Phenylacetyl-CoA + Ferredoxin (reduced form 4:2)  (cytosol)
   Genes: NP_809242.1 and NP_809243.1 and NP_809244.1 and NP_809246.1

20. Indolepyruvate ferredoxin oxidoreductase
   CoA + Indolepyruvate + Ferredoxin (oxidized form 4:2) <-> CO2 + H+ + Ferredoxin (reduced form 4:2) + S-2-(indol-3-yl)acetyl-CoA  (cytosol)
   Genes: NP_809242.1 and NP_809243.1 and NP_809244.1 and NP_809246.1

21. Chorismate mutase, EC 5.4.99.5
   Chorismate -> Prephenate  (cytosol)
   Genes: NP_812844.1 or NP_812845.1 or NP_812847.1

22. Prephenate dehydrogenase, EC 1.3.1.12
   NAD+ + Prephenate -> 3-(4-Hydroxyphenyl)pyruvate + CO2 + NADH  (cytosol)
   Genes: NP_812844.1

23. Prephenate dehydratase, EC 4.2.1.91
   H+ + Prephenate -> CO2 + H2O + Phenylpyruvate  (cytosol)
   Genes: NP_812847.1

Subsystem: Tyrosine, Tryptophan, and Phenylalanine Metabolism